One subsystem of AGORA2 Bacteroides ovatus CL02T12C04, a genome-scale metabolic model of Bacteroides ovatus CL02T12C04, version 2.01: 3 reactions and 3 genes.

reaction | equation | compartment | EC | gene rule | PMID
2-Isopentenyl-diphosphate:ATP delta2-isopentenyltransferase | ATP + Dimethylallyl diphosphate + proton <=> Isopentenyladenosine-5-triphosphate + Diphosphate | cytosol | - | HMPREF1069_RS20875 or WP_044919120.1 | -
2-Isopentenyl-diphosphate:ADP delta2-isopentenyltransferase | ADP + Dimethylallyl diphosphate + proton <=> Isopnetenyladenosine-5-diphosphate + Diphosphate | cytosol | - | HMPREF1069_RS20875 or WP_044919120.1 | -
Thiazole tautomerase (TenI) | 2-[(2R,5Z)-2-Carboxy-4-methylthiazol-5(2H)-ylidene]ethyl phosphate <=> 4-Methyl-5-[2-(phosphonooxy)ethyl]-1,3-thiazole-2-carboxylate | cytosol | - | 997885.3.331_3.peg | -

Genes: HMPREF1069_RS20875, WP_044919120.1, 997885.3.331_3.peg

Subsystem: Zeatin biosynthesis